One subsystem of Path2Models BMID000000140842, a genome-scale metabolic model of Haemophilus influenzae (strain ATCC 51907 / DSM 11121 / KW20 / Rd): 21 reactions and 18 genes.
The model assigns no subsystems; reactions are grouped by the KEGG pathway of their KEGG reaction, so a group may be only a fragment of its pathway. Arrows are two-way because the pipeline did not curate directions.

- sedoheptulose 7-phosphate(2-) <=> D-glycero-beta-D-manno-heptose 7-phosphate in the intracellular. D-glycero-beta-D-manno-heptose-7-phosphate aldose-ketose-isomerase (EC 5.3.1.28), encoded by HI1181 or HI1657.
- H(+) + D-glycero-beta-D-manno-heptose 1,7-bisphosphate + ADP <=> D-glycero-beta-D-manno-heptose 7-phosphate + ATP in the intracellular. ATP:D-glycero-beta-D-manno-heptose 7-phosphate 1-phosphotransferase (EC 2.7.1.167), encoded by HI1526.
- D-glycero-beta-D-manno-heptose 1,7-bisphosphate + H2O <=> D-glycero-beta-D-manno-heptose 1-phosphate + phosphate in the intracellular. D-glycero-beta-D-manno-heptose 1,7-bisphosphate 7-phosphohydrolase (EC 3.1.3.82), encoded by HI0621_1.
- H(+) + D-glycero-beta-D-manno-heptose 1-phosphate + ATP <=> diphosphate(3-) + ADP-D-glycero-D-manno-heptose(2-) in the intracellular. ATP:D-glycero-beta-D-manno-heptose 1-phosphate adenylyltransferase (EC 2.7.7.70), encoded by HI1526.
- ADP-D-glycero-D-manno-heptose(2-) <=> ADP-L-glycero-beta-D-manno-heptose in the intracellular. ADP-D-glycero-D-manno-heptose 6-epimerase (EC 5.1.3.20), encoded by HI1114.
- H(+) + diphosphate(3-) + CMP-3-deoxy-D-manno-octulosonate <=> CTP(3-) + 3-deoxy-D-manno-octulosonate in the intracellular. CTP:3-deoxy-D-manno-octulosonate cytidylyltransferase (EC 2.7.7.38), encoded by HI0058.
- phosphate + 3-deoxy-D-manno-octulosonate <=> 8-phosphonato-3-deoxy-D-manno-oct-2-ulosonate(3-) + H2O in the intracellular. 3-Deoxy-D-manno-octulosonate-8-phosphate 8-phosphohydrolase (EC 3.1.3.45), encoded by HI1679.
- D-arabinose 5-phosphate + H2O + phosphoenolpyruvate <=> 8-phosphonato-3-deoxy-D-manno-oct-2-ulosonate(3-) + phosphate in the intracellular. phosphoenolpyruvate:D-arabinose-5-phosphate C-(1-carboxyvinyl)transferase (phosphate-hydrolysing, 2-carboxy-2-oxoethyl-forming) (EC 2.5.1.55, 4.1.2.16), encoded by HI1557.
- holo-[acyl-carrier protein] + Kdo2-lipid A(6-) <=> (KDO)2-(lauroyl)-lipid IVA + myristoyl-[acyl-carrier protein] in the intracellular. R05075 (EC 2.3.1.-), encoded by HI0199.
- (KDO)2-(lauroyl)-lipid IVA + holo-[acyl-carrier protein] <=> a dodecanoyl-[acp] + (KDO)2-lipid IVA in the intracellular. R05146 (EC 2.3.1.-), encoded by HI1527.
- H(+) + CMP + (KDO)2-lipid IVA <=> (KDO)-lipid IVA + CMP-3-deoxy-D-manno-octulosonate in the intracellular. CMP-3-deoxy-D-manno-oct-2-ulosonate:(KDO)-lipid IVA 3-deoxy-D-manno-oct-2-ulosonate transferase (EC 2.4.99.13), encoded by HI0652.
- H(+) + (KDO)-lipid IVA + CMP <=> lipid IVA(4-) + CMP-3-deoxy-D-manno-octulosonate in the intracellular. CMP-3-deoxy-D-manno-oct-2-ulosonate:lipid IVA 3-deoxy-D-manno-oct-2-ulosonate transferase (EC 2.4.99.12), encoded by HI0652.
- H(+) + lipid IVA(4-) + ADP <=> lipid A disaccharide + ATP in the intracellular. ATP:2,3,2',3'-tetrakis(3-hydroxytetradecanoyl)-D-glucosaminyl-beta-D-1,6-glucosaminyl-alpha-phosphate 4-O'-phosphotransferase (EC 2.7.1.130), encoded by HI0059.
- H(+) + lipid A disaccharide + UDP <=> UDP-2,3-bis(3-hydroxytetradecanoyl)-D-glucosamine(2-) + lipid X(2-) in the intracellular. UDP-2,3-bis(3-hydroxytetradecanoyl)glucosamine:2,3-bis-(3-hydroxytetradecanoyl)-alpha-D-glucosaminyl-1-phosphate 2,3-bis(3-hydroxytetradecanoyl)-glucosaminyltransferase (EC 2.4.1.182), encoded by HI1060.
- 2 H(+) + lipid X(2-) + UMP(2-) <=> UDP-2,3-bis(3-hydroxytetradecanoyl)-D-glucosamine(2-) + H2O in the intracellular. UDP-2,3-bis[(3R)-3-hydroxymyristoyl]-alpha-D-glucosamine 2,3-bis[(3R)-3-hydroxymyristoyl]-beta-D-glucosaminyl 1-phosphate phosphohydrolase (EC 3.6.1.54), encoded by HI0735.
- UDP-2,3-bis(3-hydroxytetradecanoyl)-D-glucosamine(2-) + holo-[acyl-carrier protein] <=> (3R)-3-Hydroxytetradecanoyl-[acyl-carrier protein] + UDP-3-O-[(3R)-3-hydroxytetradecanoyl]-D-glucosamine(1-) in the intracellular. (3R)-3-hydroxymyristoyl-[acyl-carrier protein]:UDP-3-O-[(3R)-3-hydroxymyristoyl]-alpha-D-glucosamine N-acetyltransferase (EC 2.3.1.191), encoded by HI0915.
- UDP-3-O-[(3R)-3-hydroxytetradecanoyl]-N-acetyl-alpha-D-glucosamine + holo-[acyl-carrier protein] <=> (3R)-3-Hydroxytetradecanoyl-[acyl-carrier protein] + UDP-N-acetyl-alpha-D-glucosamine(2-) in the intracellular. (R)-3-Hydroxytetradecanoly-[acyl-carrier-protein]:UDP-N-acetyl-glucosamine 3-O-(3-hydroxytetradecanoyl)transferase (EC 2.3.1.129), encoded by HI1061.
- H2O + UDP-3-O-[(3R)-3-hydroxytetradecanoyl]-N-acetyl-alpha-D-glucosamine <=> UDP-3-O-[(3R)-3-hydroxytetradecanoyl]-D-glucosamine(1-) + acetate in the intracellular. UDP-3-O-[(3R)-3-hydroxymyristoyl]-N-acetylglucosamine amidohydrolase (EC 3.5.1.108), encoded by HI1144.
- H(+) + 4-phospho-(KDO)-lipid IVA + ADP <=> (KDO)-lipid IVA + ATP in the intracellular. ATP:(KDO)-lipid IVA 3-deoxy-alpha-D-manno-oct-2-ulopyranose 4-phosphotransferase (EC 2.7.1.166), encoded by HI0260.
- H2O + D-glycero-alpha-D-manno-heptose 1,7-bisphosphate <=> D-glycero-alpha-D-manno-heptose 1-phosphate + phosphate in the intracellular. D-glycero-alpha-D-manno-heptose 1,7-bisphosphate 7-phosphohydrolase (EC 3.1.3.83), encoded by HI0621_1.
- sedoheptulose 7-phosphate(2-) <=> D-glycero-alpha-D-manno-heptose 7-phosphate in the intracellular. D-glycero-alpha-D-manno-heptose 7-phosphate aldose-ketose-isomerase (EC 5.3.1.28), encoded by HI1181 or HI1657.

Genes: HI0058, HI1679, HI0059, HI1060, HI1181, HI1657, HI0621_1, HI1526, HI1527, HI0199, HI0652, HI1114, HI0735, HI1557, HI0915, HI1144, HI1061, HI0260

Subsystem: Lipopolysaccharide biosynthesis